One subsystem of filtered-Reactions.tbl (DriesClose/Validation-PaRMMoSaHN), a genome-scale metabolic model of an organism or community that the file does not name: 12 reactions and 2 genes.

reaction | equation | compartment | EC | gene rule | PMID
L-cysteinylglycine dipeptidase | H2O + Cys-Gly → L-Cysteine + Glycine | cytosol | 3.4.13.18 | NOEMGP_02995 or NOEMGP_09650 | -
Nalpha-(beta-alanyl)-L-histidine hydrolase | H2O + Carnosine ⇌ beta-Alanine + L-Histidine | cytosol | 3.4.13.18 | NOEMGP_02995 or NOEMGP_09650 | -
alpha-Aminobutyryl histidine hydrolase | H2O + Homocarnosine ⇌ L-Histidine + GABA | cytosol | 3.4.13.18 | NOEMGP_02995 or NOEMGP_09650 | -
L-alanyl-gamma-L-glutamate peptidase | H2O + L-alanine-L-glutamate ⇌ L-Glutamate + L-Alanine | cytosol | 3.4.13.18 | NOEMGP_02995 or NOEMGP_09650 | -
aminopeptidase | H2O + ala-L-asp-L → L-Aspartate + L-Alanine | cytosol | 3.4.13.18 | NOEMGP_02995 or NOEMGP_09650 | -
aminopeptidase | H2O + Gly-Met → L-Methionine + Glycine | cytosol | 3.4.13.18 | NOEMGP_02995 or NOEMGP_09650 | -
aminopeptidase | H2O + gly-asp-L → L-Aspartate + Glycine | cytosol | 3.4.13.18 | NOEMGP_02995 or NOEMGP_09650 | -
aminopeptidase | H2O + Ala-Gln → L-Glutamine + L-Alanine | cytosol | 3.4.13.18 | NOEMGP_02995 or NOEMGP_09650 | -
aminopeptidase | H2O + L-alanylglycine → L-Alanine + Glycine | cytosol | 3.4.13.18 | NOEMGP_02995 or NOEMGP_09650 | -
aminopeptidase | H2O + Ala-His → L-Alanine + L-Histidine | cytosol | 3.4.13.18 | NOEMGP_02995 or NOEMGP_09650 | -
aminopeptidase | H2O + Ala-Leu → L-Alanine + L-Leucine | cytosol | 3.4.13.18 | NOEMGP_02995 or NOEMGP_09650 | -
aminopeptidase | H2O + Gly-Gln → L-Glutamine + Glycine | cytosol | 3.4.13.18 | NOEMGP_02995 or NOEMGP_09650 | -

Genes: NOEMGP_02995, NOEMGP_09650

Subsystem: muropeptide degradation